Triacylglycerol Metabolism TG(12:0/15:0/27:0) (SMP0006973, PW007831)

Organism: Saccharomyces cerevisiae
Category: Metabolite Pathway / Metabolic

Summary:
A triglyceride (TG, triacylglycerol, TAG, or triacylglyceride) is an ester derived from glycerol and three fatty acids. The biosynthesis of triacylglycerol is localized to the endoplasmic reticulum membrane and starts with glycerol 3-phosphate reacting with acyl-CoA through a glycerol-3-phosphate O-acyltransferase resulting in the release of lysophosphatidic acid (LPA). This, in turn, reacts with an acyl-CoA through a lipase complex resulting in the release of CoA and phosphatidic acid. Phosphatidic acid reacts with water through a phosphatidic acid phosphohydrolase 1 resulting in the release of a phosphate and a diacylglycerol. This reaction can be reversed through a CTP-dependent diacylglycerol kinase. The diacylglycerol reacts in the endoplasmic reticulum with an acyl-CoA through a diacylglycerol O-acyltransferase resulting in the release of coenzyme A and a triacylglycerol. Triacylglycerol metabolism begins with a reaction with water through lipase resulting in the release of a fatty acid, hydrogen ion, and a diacylglycerol. Diacylglycerol then reacts with a lipase 3 resulting in the release of a fatty acid and a monoacylglycerol. Monoacylglycerol reacts with monoglyceride lipase resulting in the release of a fatty acid in glycerol.

Reactions:
1. long-chain fatty acyl-CoA + Glycerol 3-phosphate => Coenzyme A + LPA(12:0/0:0); catalysed by glycerol-3-phosphate O-acyltransferase / dihydroxyacetone phosphate acyltransferase (GPT2); EC 2.3.1.15,2.3.1.42
2. long-chain fatty acyl-CoA + LPA(12:0/0:0) => Coenzyme A + PA(12:0/15:0); catalysed by oleoyl-CoA: lysophosphatidate acyltransferase (LOA1, ALE1, TGL4, SLC1, TGL5); EC 2.3.1.23,2.3.1.51
3. Water + PA(12:0/15:0) => DG(12:0/15:0/0:0) + Phosphate; catalysed by Phosphatidic acid phosphohydrolase 1 (PAH1); EC 3.1.3.4
4. DG(12:0/15:0/0:0) + long-chain fatty acyl-CoA => Coenzyme A + TG(12:0/15:0/27:0); catalysed by Diacylglycerol O-acyltransferase 1 (DGA1); EC 2.3.1.20,2.3.1.22
5. Water + TG(12:0/15:0/27:0) => DG(12:0/15:0/0:0) + Hydrogen Ion + Fatty Acid; catalysed by triacylglycerol lipase complex (TGL3, TGL4, TGL5, TGL1, TGL2); EC 3.1.1.13
6. DG(12:0/15:0/0:0) + Water => MG(27:0/0:0/0:0) + Palmitic acid + Hydrogen Ion; catalysed by Lipase 3 (TGL3); EC 3.1.1.3
7. DG(12:0/15:0/0:0) + MG(27:0/0:0/0:0) => TG(12:0/15:0/27:0)
8. MG(27:0/0:0/0:0) + Water => Glycerol + Palmitic acid + Hydrogen Ion; catalysed by Monoglyceride lipase (YJU3); EC 3.1.1.23
9. DG(12:0/15:0/0:0) + Cytidine triphosphate => CDP + Hydrogen Ion + PA(12:0/15:0); catalysed by CTP-dependent diacylglycerol kinase 1 (DGK1); EC 2.7.1.174
10. long-chain fatty acyl-CoA + Glycerol 3-phosphate => Coenzyme A + LPA(12:0/0:0); catalysed by Glycerol-3-phosphate O-acyltransferase (GPT2, SCT1); EC 2.3.1.15,2.3.1.42

Proteins:
Lipase 3 (TGL3, P40308); Lipase 2 (TGL2, P54857); Lipase 5 (TGL5, Q12043); Lipase 4 (TGL4, P36165); Diacylglycerol O-acyltransferase 1 (DGA1, Q08650); Sterol esterase TGL1 (TGL1, P34163); Monoglyceride lipase (YJU3, P28321); Glycerol-3-phosphate O-acyltransferase 2 (GPT2, P36148); Glycerol-3-phosphate O-acyltransferase 1 (SCT1, P32784); acyl-CoA:lyso-phospholipid acyltransferase (ALE1, Q08548); Probable 1-acyl-sn-glycerol-3-phosphate acyltransferase (SLC1, P33333); Lysophosphatidic acid:oleoyl-CoA acyltransferase 1 (LOA1, Q06508); glycerol-3-phosphate O-acyltransferase / dihydroxyacetone phosphate acyltransferase (GPT2, P36148); CTP-dependent diacylglycerol kinase 1 (DGK1, Q12382); Phosphatidic acid phosphohydrolase 1 (PAH1, P32567)

Metabolites:
CDP; Coenzyme A; Cytidine triphosphate; DG(12:0/15:0/0:0); Fatty Acid; Glycerol; Glycerol 3-phosphate; Hydrogen Ion; LPA(12:0/0:0); MG(27:0/0:0/0:0); PA(12:0/15:0); Palmitic acid; Phosphate; TG(12:0/15:0/27:0); Water; long-chain fatty acyl-CoA

References:
PMID 10515935, PMID 16916618, PMID 16267052, PMID 22345606, PMID 11544256, PMID 8196765, PMID 24374639, PMID 7608137, PMID 1332308, PMID 9169874, PMID 8972579, PMID 8203164, PMID 8408076, PMID 9169867